A KEGG organism pathway
Organism: Pseudomonas sp. W03 (Prokaryotes > Bacteria > other Gammaproteobacteria > Pseudomonas)
Projected from a reference pathway through KEGG orthologs, so not all of it need apply to this organism.

Reactions:
* L-4-Hydroxyphenylglycine + L-Arginine + L-Serine => Nocardicin G. 5 ATP + 3 L-4-Hydroxyphenylglycine + L-Arginine + L-Serine + H2O <=> 5 AMP + 5 Diphosphate + Nocardicin G + L-4-Hydroxyphenylglycyl-L-arginine (R10880). Catalysed by MbtH protein: SD196_11685.
* L-Aspartate => 4-Phospho-L-aspartate. ATP + L-Aspartate <=> ADP + 4-Phospho-L-aspartate (R00480, EC 2.7.2.4). Catalysed by aspartate kinase: SD196_08620.
* Sulfate => Adenylyl sulfate. ATP + Sulfate <=> Diphosphate + Adenylyl sulfate (R00529, EC 2.7.7.4). Catalysed by bifunctional enzyme CysN/CysC: cysN (SD196_05280), cysN (SD196_12765); sulfate adenylyltransferase subunit 2: cysD (SD196_05275), cysD (SD196_12770).
* Pyruvate + L-Aspartate 4-semialdehyde => (2S,4S)-4-Hydroxy-2,3,4,5-tetrahydrodipicolinate. L-Aspartate 4-semialdehyde + Pyruvate <=> (2S,4S)-4-Hydroxy-2,3,4,5-tetrahydrodipicolinate + H2O (R10147, EC 4.3.3.7). Catalysed by 4-hydroxy-tetrahydrodipicolinate synthase: dapA (SD196_07890), dapA (SD196_21210).
* (2S,4S)-4-Hydroxy-2,3,4,5-tetrahydrodipicolinate => 2,3,4,5-Tetrahydrodipicolinate. 2,3,4,5-Tetrahydrodipicolinate + NAD+ + H2O <=> (2S,4S)-4-Hydroxy-2,3,4,5-tetrahydrodipicolinate + NADH + H+ (R04198, EC 1.17.1.8). Catalysed by 4-hydroxy-tetrahydrodipicolinate reductase: dapB (SD196_23340).
* (2S,4S)-4-Hydroxy-2,3,4,5-tetrahydrodipicolinate => 2,3,4,5-Tetrahydrodipicolinate. 2,3,4,5-Tetrahydrodipicolinate + NADP+ + H2O <=> (2S,4S)-4-Hydroxy-2,3,4,5-tetrahydrodipicolinate + NADPH + H+ (R04199, EC 1.17.1.8). Catalysed by 4-hydroxy-tetrahydrodipicolinate reductase: dapB.

Other genes on the map:
* asd (SD196_19265): (GenBank) aspartate-semialdehyde dehydrogenase [K00133; EC 1.2.1.11]

The pathway described above: Monobactam biosynthesis - Pseudomonas sp. W03
KEGG pathway pswo00261
Class: Metabolism > Biosynthesis of other secondary metabolites
